Lactobacillus salivarius strain JCM 1044 (Tjmoutinho/Lactobacillus): Glycolysis / Gluconeogenesis
Organism: Ligilactobacillus salivarius
22 reactions and 27 genes.
The model file names no subsystems; reactions are grouped by the subsystem or pathway that their identifiers have in BiGG, VMH, KEGG or MetaCyc, so a group may be only a fragment of its pathway.

reaction | equation | compartment | EC | gene rule | PMID
ATP:oxaloacetate carboxy-lyase (transphosphorylating;phosphoenolpyruvate-forming) | ATP + Oxaloacetate => ADP + CO2 + Phosphoenolpyruvate | cytosol | 4.1.1.49 | 1624__SBML_DOT5SBML_DOT__peg_._1084 | -
ITP:oxaloacetate carboxy-lyase (adding ITP; phosphoenolpyruvate-forming) | Oxaloacetate + ITP <=> CO2 + Phosphoenolpyruvate + IDP | cytosol | 4.1.1.32 | 1624__SBML_DOT5SBML_DOT__peg_._1722 | -
ATP:pyruvate 2-O-phosphotransferase | ATP + Pyruvate <=> ADP + Phosphoenolpyruvate + H+ | cytosol | 2.7.1.40 | 1624__SBML_DOT5SBML_DOT__peg_._219 | -
2-phospho-D-glycerate hydro-lyase (phosphoenolpyruvate-forming) | 2-Phospho-D-glycerate <=> H2O + Phosphoenolpyruvate | cytosol | 4.2.1.11 | 1624__SBML_DOT5SBML_DOT__peg_._511 | -
Salicin 6-phosphate glucohydrolase | H2O + Salicin-6P => beta-D-Glucose 6-phosphate + Saligenin | cytosol | 3.2.1.86 | 1624__SBML_DOT5SBML_DOT__peg_._1094 or 1624__SBML_DOT5SBML_DOT__peg_._1094 | -
beta-D-Glucose 6-phosphate ketol-isomerase | beta-D-Glucose 6-phosphate <=> D-fructose-6-phosphate | cytosol | 5.3.1.9 | 1624__SBML_DOT5SBML_DOT__peg_._1578 | -
ATP:beta-D-glucose 6-phosphotransferase | ATP + beta-D-Glucose <=> ADP + H+ + beta-D-Glucose 6-phosphate | cytosol | 2.7.1.1, 2.7.1.2 | 1624__SBML_DOT5SBML_DOT__peg_._1663 | -
alpha-D-Glucose 6-phosphate ketol-isomerase | D-glucose-6-phosphate <=> beta-D-Glucose 6-phosphate | cytosol | 5.1.3.15, 5.3.1.9 | 1624__SBML_DOT5SBML_DOT__peg_._1578 | -
D-Glyceraldehyde-3-phosphate:NAD+ oxidoreductase(phosphorylating) | NAD + Phosphate + Glyceraldehyde3-phosphate <=> NADH + H+ + 1,3-Bisphospho-D-glycerate | cytosol | 1.2.1.12, 1.2.1.59 | 1624__SBML_DOT5SBML_DOT__peg_._514 | -
ATP:3-phospho-D-glycerate 1-phosphotransferase | ATP + 3-Phosphoglycerate <=> ADP + 1,3-Bisphospho-D-glycerate | cytosol | 2.7.2.3 | 1624__SBML_DOT5SBML_DOT__peg_._513 | -
3-phospho-D-glycerate 1,2-phosphomutase | H+ + 1,3-Bisphospho-D-glycerate <=> DPG | cytosol | 5.4.2.1, 5.4.2.4 | 1624__SBML_DOT5SBML_DOT__peg_._525 | -
GTP:oxaloacetate carboxy-lyase (adding GTP;phosphoenolpyruvate-forming) | Oxaloacetate + GTP => CO2 + GDP + Phosphoenolpyruvate | cytosol | 4.1.1.32 | 1624__SBML_DOT5SBML_DOT__peg_._1722 | -
(S)-Lactate:NAD+ oxidoreductase | NAD + L-Lactate <=> NADH + Pyruvate + H+ | cytosol | 1.1.1.27 | (1624__SBML_DOT5SBML_DOT__peg_._1761 or 1624__SBML_DOT5SBML_DOT__peg_._696 or 1624__SBML_DOT5SBML_DOT__peg_._913) or (1624__SBML_DOT5SBML_DOT__peg_._1761 or 1624__SBML_DOT5SBML_DOT__peg_._696 or 1624__SBML_DOT5SBML_DOT__peg_._913) | -
pyruvate:thiamin diphosphate acetaldehydetransferase (decarboxylating) | Pyruvate + TPP + H+ => CO2 + 2-Hydroxyethyl-ThPP | cytosol | 1.2.4.1, 2.2.1.6, 4.1.1.1 | 1624__SBML_DOT5SBML_DOT__peg_._1410 or (1624__SBML_DOT5SBML_DOT__peg_._1377 and 1624__SBML_DOT5SBML_DOT__peg_._1378) | -
2-(alpha-Hydroxyethyl)thiamine diphosphate:lipoamide | Lipoamide + 2-Hydroxyethyl-ThPP <=> TPP + S-Acetyldihydrolipoamide | cytosol | 1.2.4.1 | 1624__SBML_DOT5SBML_DOT__peg_._1377 and 1624__SBML_DOT5SBML_DOT__peg_._1378 | -
acetyl-CoA:enzyme N6-(dihydrolipoyl)lysine S-acetyltransferase | Acetyl-CoA + Dihydrolipoamide <=> CoA + S-Acetyldihydrolipoamide | cytosol | 2.3.1.12 | 1624__SBML_DOT5SBML_DOT__peg_._1379 | -
D-glyceraldehyde-3-phosphate aldose-ketose-isomerase | Glyceraldehyde3-phosphate <=> Glycerone-phosphate | cytosol | 5.3.1.1 | 1624__SBML_DOT5SBML_DOT__peg_._512 | -
Arbutin 6-phosphate glucohydrolase | H2O + Arbutin-6P => Quinol + beta-D-Glucose 6-phosphate | cytosol | 3.2.1.86 | 1624__SBML_DOT5SBML_DOT__peg_._1094 or 1624__SBML_DOT5SBML_DOT__peg_._1094 | -
2-Phospho-D-glycerate 2,3-phosphomutase | 2-Phospho-D-glycerate <=> 3-Phosphoglycerate | cytosol | 5.4.2.1, 5.4.2.11, 5.4.2.12 | 1624__SBML_DOT5SBML_DOT__peg_._1016 or 1624__SBML_DOT5SBML_DOT__peg_._586 or 1624__SBML_DOT5SBML_DOT__peg_._807 or 1624__SBML_DOT5SBML_DOT__peg_._821 | -
Ethanol:NAD+ oxidoreductase | NAD + Ethanol <=> NADH + H+ + Acetaldehyde | cytosol | 1.1.1.1, 1.1.1.71 | (1624__SBML_DOT5SBML_DOT__peg_._1029 or 1624__SBML_DOT5SBML_DOT__peg_._1211) or (1624__SBML_DOT5SBML_DOT__peg_._1029 or 1624__SBML_DOT5SBML_DOT__peg_._1211) | -
alpha-D-Glucose 1-phosphate 1,6-phosphomutase | Glucose-1-phosphate <=> D-glucose-6-phosphate | cytosol | 5.4.2.2, 5.4.2.5 | 1624__SBML_DOT5SBML_DOT__peg_._610 | -
D-glucose 1-epimerase | D-Glucose <=> beta-D-Glucose | cytosol | 5.1.3.3 | 1624__SBML_DOT5SBML_DOT__peg_._612 or 1624__SBML_DOT5SBML_DOT__peg_._812 | -